# Aminoacyl-tRNA biosynthesis - Cellulomonas sp. JZ18
KEGG pathway cej00970
Organism: Cellulomonas sp. JZ18 (Prokaryotes > Bacteria > Actinomycetota > Cellulomonas)
Projected from a reference pathway through KEGG orthologs, so not all of it need apply to this organism.
Only part of this genome's gene assignments is listed here.
Class: Genetic Information Processing > Translation

## Reactions
L-Alanine => L-Alanyl-tRNA. ATP + L-Alanine + tRNA(Ala) <=> AMP + Diphosphate + L-Alanyl-tRNA (R03038, EC 6.1.1.7). Catalysed by alanyl-tRNA synthetase: alaS (GC089_09230).
L-Asparaginyl-tRNA(Asn) => L-Aspartyl-tRNA(Asn). L-Asparaginyl-tRNA(Asn) + L-Glutamate + Orthophosphate + ADP <=> L-Aspartyl-tRNA(Asn) + L-Glutamine + ATP + H2O (R04212, EC 6.3.5.6). Catalysed by aspartyl-tRNA(Asn)/glutamyl-tRNA(Gln) amidotransferase subunit A: gatA (GC089_12865); aspartyl-tRNA(Asn)/glutamyl-tRNA(Gln) amidotransferase subunit B: gatB (GC089_12860); aspartyl-tRNA(Asn)/glutamyl-tRNA(Gln) amidotransferase subunit C: gatC (GC089_12870).
Glutaminyl-tRNA => L-Glutamyl-tRNA(Gln). Glutaminyl-tRNA + L-Glutamate + Orthophosphate + ADP <=> L-Glutamyl-tRNA(Gln) + L-Glutamine + ATP + H2O (R03905, EC 6.3.5.7). Catalysed by aspartyl-tRNA(Asn)/glutamyl-tRNA(Gln) amidotransferase subunit A: gatA; aspartyl-tRNA(Asn)/glutamyl-tRNA(Gln) amidotransferase subunit B: gatB; aspartyl-tRNA(Asn)/glutamyl-tRNA(Gln) amidotransferase subunit C: gatC.
L-Histidine => L-Histidyl-tRNA(His). ATP + L-Histidine + tRNA(His) <=> AMP + Diphosphate + L-Histidyl-tRNA(His) (R03655, EC 6.1.1.21). Catalysed by histidyl-tRNA synthetase: GC089_09280.
L-Isoleucine => L-Isoleucyl-tRNA(Ile). ATP + L-Isoleucine + tRNA(Ile) <=> AMP + Diphosphate + L-Isoleucyl-tRNA(Ile) (R03656, EC 6.1.1.5). Catalysed by isoleucyl-tRNA synthetase: GC089_11250.
L-Lysine => L-Lysyl-tRNA. ATP + L-Lysine + tRNA(Lys) <=> AMP + Diphosphate + L-Lysyl-tRNA (R03658, EC 6.1.1.6). Catalysed by lysyl-tRNA synthetase, class II: lysS (GC089_15655).
L-Phenylalanine => L-Phenylalanyl-tRNA(Phe). ATP + L-Phenylalanine + tRNA(Phe) <=> AMP + Diphosphate + L-Phenylalanyl-tRNA(Phe) (R03660, EC 6.1.1.20). Catalysed by phenylalanyl-tRNA synthetase beta chain: GC089_10430.
L-Serine => L-Seryl-tRNA(Ser). ATP + L-Serine + tRNA(Ser) <=> AMP + Diphosphate + L-Seryl-tRNA(Ser) (R03662, EC 6.1.1.11). Catalysed by seryl-tRNA synthetase: serS (GC089_01455).
L-Tryptophan => L-Tryptophanyl-tRNA(Trp). ATP + L-Tryptophan + tRNA(Trp) <=> AMP + Diphosphate + L-Tryptophanyl-tRNA(Trp) (R03664, EC 6.1.1.2). Catalysed by tryptophanyl-tRNA synthetase: trpS (GC089_13660).
L-Valine => L-Valyl-tRNA(Val). ATP + L-Valine + tRNA(Val) <=> AMP + Diphosphate + L-Valyl-tRNA(Val) (R03665, EC 6.1.1.9). Catalysed by valyl-tRNA synthetase: valS (GC089_11485).
L-Serine => L-Seryl-tRNA(Sec). ATP + L-Serine + tRNA(Sec) <=> AMP + Diphosphate + L-Seryl-tRNA(Sec) (R08218, EC 6.1.1.11). Catalysed by seryl-tRNA synthetase: serS.

## Other genes on the map
GC089_04400: tRNA-Tyr [K14236]
